One subsystem of bin_015 (David-Lee86/min-com-choc), a genome-scale metabolic model of an organism or community that the file does not name: 3 reactions and 2 genes.

- ATP + riboflavin => FMN + ADP + H+ in the cytosol. ATP:riboflavin 5'-phosphotransferase, encoded by bin_015_contig4_177531_178688_+.
- FMN + NAD(P)H + 2 H+ => FMNH2 + NAD(P)+ in the cytosol. FMNH2:NAD+ oxidoreductase, no gene assigned.
- FMNH2 + dioxygen => 5,6-dimethylbenzimidazole + D-erythrose 4-phosphate + dialurate in the cytosol. 5,6-dimethylbenzimidazole synthase, encoded by bin_015_contig26_27899_28537_-.

Subsystem: 5,6-dimethylbenzimidazole biosynthesis I (aerobic)